A KEGG organism pathway
Organism: Staphylococcus aureus subsp. aureus SA957 (CA-MRSA) (Prokaryotes > Bacteria > Bacilli > Staphylococcus)
The steps and any description are KEGG's general ones. This genome's genes are matched to them by orthology.

Reaction sequence 1
Step 1: L-Ornithine <=> L-Glutamate 5-semialdehyde. L-Ornithine + 2-Oxoglutarate <=> L-Glutamate 5-semialdehyde + L-Glutamate (R00667, EC 2.6.1.13). Catalysed by ornithine--oxo-acid transaminase: SA957_0164, rocD (SA957_0839).
Step 2: L-Glutamate 5-semialdehyde <=> (S)-1-Pyrroline-5-carboxylate. L-Glutamate 5-semialdehyde <=> (S)-1-Pyrroline-5-carboxylate + H2O (R03314). Non-enzymatic.
Step 3: (S)-1-Pyrroline-5-carboxylate <=> L-Proline. L-Proline + NAD+ <=> (S)-1-Pyrroline-5-carboxylate + NADH + H+ (R01248, EC 1.5.1.2). Catalysed by pyrroline-5-carboxylate reductase: SA957_1458. Alternatively: L-Proline + NADP+ <=> (S)-1-Pyrroline-5-carboxylate + NADPH + H+ (R01251, EC 1.5.1.2). Catalysed by pyrroline-5-carboxylate reductase: SA957_1458.
Step 4: L-Proline => (S)-1-Pyrroline-5-carboxylate. L-Proline + Quinone <=> (S)-1-Pyrroline-5-carboxylate + Hydroquinone (R01253, EC 1.5.5.2). Catalysed by proline dehydrogenase: SA957_1710.

Further reactions
N4-Acetylaminobutanal => 4-Acetamidobutanoate. N4-Acetylaminobutanal + NAD+ + H2O <=> 4-Acetamidobutanoate + NADH + H+ (R05050, EC 1.2.1.3). Catalysed by aldehyde dehydrogenase (NAD+): SA957_0149, SA957_1965.
L-Glutamate 5-semialdehyde => L-Glutamate. L-Glutamate 5-semialdehyde + NADP+ + H2O <=> L-Glutamate + NADPH + H+ (R13148, EC 1.2.1.88). Catalysed by 1-pyrroline-5-carboxylate dehydrogenase: SA957_2392.
L-Arginine => L-Ornithine. L-Arginine + H2O <=> L-Ornithine + Urea (R00551, EC 3.5.3.1). Catalysed by arginase: rocF (SA957_2004).
N(omega)-Hydroxyarginine => Nitric oxide. 2 N(omega)-Hydroxyarginine + Reduced flavodoxin + 2 Oxygen <=> 2 L-Citrulline + 2 Nitric oxide + Oxidized flavodoxin + 2 H2O (R11713, EC 1.14.14.47). Catalysed by nitric-oxide synthase, bacterial: SA957_1839.
L-Arginine => N(omega)-Hydroxyarginine. 2 L-Arginine + 2 Reduced flavodoxin + 2 Oxygen <=> 2 N(omega)-Hydroxyarginine + 2 Oxidized flavodoxin + 2 H2O (R11712, EC 1.14.14.47). Catalysed by nitric-oxide synthase, bacterial: SA957_1839.
4-Aminobutyraldehyde => 4-Aminobutanoate. 4-Aminobutyraldehyde + NADP+ + H2O <=> 4-Aminobutanoate + NADPH + H+ (R01986, EC 1.2.1.3). Catalysed by aldehyde dehydrogenase (NAD+): SA957_0149, SA957_1965.
4-Aminobutyraldehyde => 4-Aminobutanoate. 4-Aminobutyraldehyde + NAD+ + H2O <=> 4-Aminobutanoate + NADH + H+ (R02549, EC 1.2.1.3). Catalysed by aldehyde dehydrogenase (NAD+): SA957_0149, SA957_1965.
L-Glutamate 5-semialdehyde => L-Glutamate. L-Glutamate 5-semialdehyde + NAD+ + H2O <=> L-Glutamate + NADH + H+ (R00245, EC 1.2.1.88). Catalysed by 1-pyrroline-5-carboxylate dehydrogenase: SA957_2392.
(S)-1-Pyrroline-5-carboxylate => L-Glutamate. (S)-1-Pyrroline-5-carboxylate + NAD+ + 2 H2O <=> L-Glutamate + NADH + H+ (R00707, EC 1.2.1.88). Catalysed by 1-pyrroline-5-carboxylate dehydrogenase: SA957_2392.
L-1-Pyrroline-3-hydroxy-5-carboxylate => Hydroxyproline. Hydroxyproline + NAD+ <=> L-1-Pyrroline-3-hydroxy-5-carboxylate + NADH + H+ (R03291, EC 1.5.1.2). Catalysed by pyrroline-5-carboxylate reductase: SA957_1458.
L-1-Pyrroline-3-hydroxy-5-carboxylate => Hydroxyproline. Hydroxyproline + NADP+ <=> L-1-Pyrroline-3-hydroxy-5-carboxylate + NADPH + H+ (R03293, EC 1.5.1.2). Catalysed by pyrroline-5-carboxylate reductase: SA957_1458.
L-4-Hydroxyglutamate semialdehyde => L-erythro-4-Hydroxyglutamate. L-erythro-4-Hydroxyglutamate + NADH + H+ <=> L-4-Hydroxyglutamate semialdehyde + NAD+ + H2O (R05051, EC 1.2.1.88). Catalysed by 1-pyrroline-5-carboxylate dehydrogenase: SA957_2392.
L-erythro-4-Hydroxyglutamate => (4R)-4-Hydroxy-2-oxoglutarate. D-Aspartate + (4R)-4-Hydroxy-2-oxoglutarate <=> Oxaloacetate + L-erythro-4-Hydroxyglutamate (R05053, EC 2.6.1.21). Catalysed by D-alanine transaminase: dat (SA957_1695).
L-1-Pyrroline-3-hydroxy-5-carboxylate => L-erythro-4-Hydroxyglutamate. L-1-Pyrroline-3-hydroxy-5-carboxylate + NAD+ + 2 H2O <=> L-erythro-4-Hydroxyglutamate + NADH + H+ (R04444, EC 1.2.1.88). Catalysed by 1-pyrroline-5-carboxylate dehydrogenase: SA957_2392.
L-1-Pyrroline-3-hydroxy-5-carboxylate => L-erythro-4-Hydroxyglutamate. L-1-Pyrroline-3-hydroxy-5-carboxylate + NADP+ + 2 H2O <=> L-erythro-4-Hydroxyglutamate + NADPH + H+ (R04445, EC 1.2.1.88). Catalysed by 1-pyrroline-5-carboxylate dehydrogenase: SA957_2392.

This pathway is Arginine and proline metabolism - Staphylococcus aureus subsp. aureus SA957 (CA-MRSA).
KEGG pathway sauu00330
Class: Metabolism > Amino acid metabolism

Modules complete in this genome
Proline degradation, proline => glutamate (M00970)
Proline metabolism (M00972)
